Cardiolipin Biosynthesis CL(i-15:0/18:2(9Z,11Z)/21:0/24:0) (SMP0324310)

Organism: Mus musculus
Category: Metabolite Pathway / Metabolic

Description
Cardiolipin (CL) is an important component of the inner mitochondrial membrane where it constitutes about 20% of the total lipid composition. It is essential for the optimal function of numerous enzymes that are involved in mitochondrial energy metabolism (Wikipedia). Cardiolipin biosynthesis occurs mainly in the mitochondria, but there also exists an alternative synthesis route for CDP-diacylglycerol that takes place in the endoplasmic reticulum. This second route may supplement this pathway. All membrane-localized enzymes are coloured dark green in the image. First, dihydroxyacetone phosphate (or glycerone phosphate) from glycolysis is used by the cytosolic enzyme glycerol-3-phosphate dehydrogenase [NAD(+)] to synthesize sn-glycerol 3-phosphate. Second, the mitochondrial outer membrane enzyme glycerol-3-phosphate acyltransferase esterifies an acyl-group to the sn-1 position of sn-glycerol 3-phosphate to form 1-acyl-sn-glycerol 3-phosphate (lysophosphatidic acid or LPA). Third, the enzyme 1-acyl-sn-glycerol-3-phosphate acyltransferase converts LPA into phosphatidic acid (PA or 1,2-diacyl-sn-glycerol 3-phosphate) by esterifying an acyl-group to the sn-2 position of the glycerol backbone. PA is then transferred to the inner mitochondrial membrane to continue cardiolipin synthesis. Fourth, magnesium-dependent phosphatidate cytidylyltransferase catalyzes the conversion of PA into CDP-diacylglycerol. Fifth, CDP-diacylglycerol--glycerol-3-phosphate 3-phosphatidyltransferase synthesizes phosphatidylglycerophosphate (PGP). Sixth, phosphatidylglycerophosphatase and protein-tyrosine phosphatase dephosphorylates PGP to form phosphatidylglycerol (PG). Last, cardiolipin synthase catalyzes the synthesis of cardiolipin by transferring a phosphatidyl group from a second CDP-diacylglycerol to PG. It requires a divalent metal cation cofactor.

References
PMID 3027100, PMID 3755721, PMID 3015943, PMID 1721057, PMID 16682971, PMID 16141072